Enterobacter-Hormaechei (paromita98/RECONSTRUCTION-OF-GENOME-SCALE-METABOLIC-MODEL), a genome-scale metabolic model of Enterobacter hormaechei: subsystems with one or two reactions (part 1 of 5)

1. 2-Nitropropane:oxygen 2-oxidoreductase, EC 1.13.12.16, 1.13.11.32
   O2 + 2 2-Nitropropane -> 2 H+ + 2 Nitrite + 2 Acetone  (cytosol)
2. Nitrite reductase (NAD(P)H), EC 1.7.1.4, 1.6.6.4
   5 H+ + Nitrite + 3 NADPH -> 2 H2O + NH3 + 3 NADP  (cytosol)
   Genes: NZ_CP035385_1_2678046_2675251 or NZ_CP035385_1_4400705_4403122
Subsystem: alkylnitronates degradation

1. Fe(II):oxygen oxidoreductase, EC 1.16.3.1
   4 H+ + O2 + 4 Fe2+ -> 2 H2O + 4 fe3  (cytosol)
Subsystem: BACTERIOFERRITIN-PWY

1. Ferrocytochrome-c:oxygen oxidoreductase, EC 1.9.3.1
   4 H+ + O2 + 4 Cytochrome c2+ -> 2 H2O + 4 Cytochrome c3+  (cytosol)
   Genes: NZ_CP035385_1_1030587_1028599
Subsystem: arsenite oxidation I (respiratory)

1. Ferrocytochrome-c:oxygen oxidoreductase, EC 1.9.3.1
   4 H+ + O2 + 4 Cytochrome c2+ -> 2 H2O + 4 Cytochrome c3+  (cytosol)
   Genes: NZ_CP035385_1_1030587_1028599
Subsystem: arsenite to oxygen electron transfer (via azurin)

1. Ferrocytochrome-c:oxygen oxidoreductase, EC 1.9.3.1
   4 H+ + O2 + 4 Cytochrome c2+ -> 2 H2O + 4 Cytochrome c3+  (cytosol)
   Genes: NZ_CP035385_1_1030587_1028599
2. Ferredoxin:NADP+ oxidoreductase, EC 1.18.1.2, 1.6.7.1
   H+ + NADP + 2 Reducedferredoxin -> NADPH + 2 Oxidizedferredoxin  (cytosol)
   Genes: NZ_CP035385_1_4724613_4725356
Subsystem: NADPH to cytochrome c oxidase via plastocyanin

1. porphobilinogen:(4-[2-carboxyethyl]-3-[carboxymethyl]pyrrol-2-yl)methyltransferase (hydrolysing), EC 2.5.1.61, 4.3.1.8
   H2O + 4 Porphobilinogen -> 4 NH3 + Hydroxymethylbilane  (cytosol)
   Genes: NZ_CP035385_1_184914_183976
Subsystem: dipyrromethane cofactor biosynthesis

1. ATP phosphohydrolase (protein-secreting), EC 7.1.2.2, 3.6.3.14
   H2O + ATP -> Phosphate + H+ + ADP  (cytosol)
   Genes: NZ_CP035385_1_4827029_4828567 or NZ_CP035385_1_1049934_1051652 or NZ_CP035385_1_1360351_1361406 or NZ_CP035385_1_1562839_1564554 or NZ_CP035385_1_2576049_2574970 or NZ_CP035385_1_4838280_4839038
Subsystem: PWY2B4Q-9

1. ATP phosphohydrolase (protein-secreting), EC 7.1.2.2, 3.6.3.14
   H2O + ATP -> Phosphate + H+ + ADP  (cytosol)
   Genes: NZ_CP035385_1_4827029_4828567 or NZ_CP035385_1_1049934_1051652 or NZ_CP035385_1_1360351_1361406 or NZ_CP035385_1_1562839_1564554 or NZ_CP035385_1_2576049_2574970 or NZ_CP035385_1_4838280_4839038
2. ATP phosphohydrolase (ferric-ion-transporting), EC 3.6.3.30, 7.2.2.e
   H2O [cytosol] + ATP [cytosol] + fe3 [extracellular space] -> Phosphate [cytosol] + H+ [cytosol] + fe3 [cytosol] + ADP [cytosol]
   Genes: NZ_CP035385_1_1103630_1104403 or NZ_CP035385_1_1203895_1203137 or NZ_CP035385_1_1320998_1322761 or NZ_CP035385_1_1562824_1564554 or NZ_CP035385_1_1745052_1743922 or NZ_CP035385_1_1956839_1955943 or NZ_CP035385_1_2047259_2045946 or NZ_CP035385_1_2846300_2845437 or NZ_CP035385_1_3284942_3283608 or NZ_CP035385_1_3668791_3667085 or NZ_CP035385_1_3674486_3675481 or NZ_CP035385_1_374976_373963 or NZ_CP035385_1_413145_411496 or NZ_CP035385_1_4533887_4531533 or NZ_CP035385_1_798444_800345
Subsystem: arsenate detoxification III (mycothiol)

1. ATP phosphohydrolase (protein-secreting), EC 7.1.2.2, 3.6.3.14
   H2O + ATP -> Phosphate + H+ + ADP  (cytosol)
   Genes: NZ_CP035385_1_4827029_4828567 or NZ_CP035385_1_1049934_1051652 or NZ_CP035385_1_1360351_1361406 or NZ_CP035385_1_1562839_1564554 or NZ_CP035385_1_2576049_2574970 or NZ_CP035385_1_4838280_4839038
2. xenobiotic-transporting ATPase, EC 7.6.2.2, 3.6.3.44
   H2O [cytosol] + ATP [cytosol] + Puromycin [cytosol] -> Phosphate [cytosol] + H+ [cytosol] + ADP [cytosol] + Puromycin [extracellular space]
   Genes: NZ_CP035385_1_1049934_1051652 or NZ_CP035385_1_1562839_1564554
Subsystem: oleandomycin activation/inactivation

1. ATP phosphohydrolase (protein-secreting), EC 7.1.2.2, 3.6.3.14
   H2O + ATP -> Phosphate + H+ + ADP  (cytosol)
   Genes: NZ_CP035385_1_4827029_4828567 or NZ_CP035385_1_1049934_1051652 or NZ_CP035385_1_1360351_1361406 or NZ_CP035385_1_1562839_1564554 or NZ_CP035385_1_2576049_2574970 or NZ_CP035385_1_4838280_4839038
2. ATP phosphohydrolase (ferric-ion-transporting), EC 3.6.3.30, 7.2.2.e
   H2O [cytosol] + ATP [cytosol] + fe3 [extracellular space] -> Phosphate [cytosol] + H+ [cytosol] + fe3 [cytosol] + ADP [cytosol]
   Genes: NZ_CP035385_1_1103630_1104403 or NZ_CP035385_1_1203895_1203137 or NZ_CP035385_1_1320998_1322761 or NZ_CP035385_1_1562824_1564554 or NZ_CP035385_1_1745052_1743922 or NZ_CP035385_1_1956839_1955943 or NZ_CP035385_1_2047259_2045946 or NZ_CP035385_1_2846300_2845437 or NZ_CP035385_1_3284942_3283608 or NZ_CP035385_1_3668791_3667085 or NZ_CP035385_1_3674486_3675481 or NZ_CP035385_1_374976_373963 or NZ_CP035385_1_413145_411496 or NZ_CP035385_1_4533887_4531533 or NZ_CP035385_1_798444_800345
Subsystem: arsenate detoxification II

1. ATP phosphohydrolase (protein-secreting), EC 7.1.2.2, 3.6.3.14
   H2O + ATP -> Phosphate + H+ + ADP  (cytosol)
   Genes: NZ_CP035385_1_4827029_4828567 or NZ_CP035385_1_1049934_1051652 or NZ_CP035385_1_1360351_1361406 or NZ_CP035385_1_1562839_1564554 or NZ_CP035385_1_2576049_2574970 or NZ_CP035385_1_4838280_4839038
2. ATP phosphohydrolase (ferric-ion-transporting), EC 3.6.3.30, 7.2.2.e
   H2O [cytosol] + ATP [cytosol] + fe3 [extracellular space] -> Phosphate [cytosol] + H+ [cytosol] + fe3 [cytosol] + ADP [cytosol]
   Genes: NZ_CP035385_1_1103630_1104403 or NZ_CP035385_1_1203895_1203137 or NZ_CP035385_1_1320998_1322761 or NZ_CP035385_1_1562824_1564554 or NZ_CP035385_1_1745052_1743922 or NZ_CP035385_1_1956839_1955943 or NZ_CP035385_1_2047259_2045946 or NZ_CP035385_1_2846300_2845437 or NZ_CP035385_1_3284942_3283608 or NZ_CP035385_1_3668791_3667085 or NZ_CP035385_1_3674486_3675481 or NZ_CP035385_1_374976_373963 or NZ_CP035385_1_413145_411496 or NZ_CP035385_1_4533887_4531533 or NZ_CP035385_1_798444_800345
Subsystem: roxarsone degradation I

1. ATP phosphohydrolase (protein-secreting), EC 7.1.2.2, 3.6.3.14
   H2O + ATP -> Phosphate + H+ + ADP  (cytosol)
   Genes: NZ_CP035385_1_4827029_4828567 or NZ_CP035385_1_1049934_1051652 or NZ_CP035385_1_1360351_1361406 or NZ_CP035385_1_1562839_1564554 or NZ_CP035385_1_2576049_2574970 or NZ_CP035385_1_4838280_4839038
Subsystem: PWY-8421

1. ATP phosphohydrolase (protein-secreting), EC 7.1.2.2, 3.6.3.14
   H2O + ATP -> Phosphate + H+ + ADP  (cytosol)
   Genes: NZ_CP035385_1_4827029_4828567 or NZ_CP035385_1_1049934_1051652 or NZ_CP035385_1_1360351_1361406 or NZ_CP035385_1_1562839_1564554 or NZ_CP035385_1_2576049_2574970 or NZ_CP035385_1_4838280_4839038
Subsystem: PWY-8422

1. ATP phosphohydrolase (protein-secreting), EC 7.1.2.2, 3.6.3.14
   H2O + ATP -> Phosphate + H+ + ADP  (cytosol)
   Genes: NZ_CP035385_1_4827029_4828567 or NZ_CP035385_1_1049934_1051652 or NZ_CP035385_1_1360351_1361406 or NZ_CP035385_1_1562839_1564554 or NZ_CP035385_1_2576049_2574970 or NZ_CP035385_1_4838280_4839038
Subsystem: PWY-8423

1. ATP phosphohydrolase (protein-secreting), EC 7.1.2.2, 3.6.3.14
   H2O + ATP -> Phosphate + H+ + ADP  (cytosol)
   Genes: NZ_CP035385_1_4827029_4828567 or NZ_CP035385_1_1049934_1051652 or NZ_CP035385_1_1360351_1361406 or NZ_CP035385_1_1562839_1564554 or NZ_CP035385_1_2576049_2574970 or NZ_CP035385_1_4838280_4839038
2. phosphate-transporting ATPase, EC 3.6.3.27, 3.A.1.7.-, 7.3.2.1
   H2O [cytosol] + ATP [cytosol] + Phosphate [extracellular space] -> 2 Phosphate [cytosol] + H+ [cytosol] + ADP [cytosol]
   Genes: NZ_CP035385_1_1894952_1893948 or NZ_CP035385_1_4476129_4474816 or NZ_CP035385_1_4835203_4836240 or NZ_CP035385_1_4838280_4839038
Subsystem: PI-ABC-TRANS

1. ATP phosphohydrolase (protein-secreting), EC 7.1.2.2, 3.6.3.14
   H2O + ATP -> Phosphate + H+ + ADP  (cytosol)
   Genes: NZ_CP035385_1_4827029_4828567 or NZ_CP035385_1_1049934_1051652 or NZ_CP035385_1_1360351_1361406 or NZ_CP035385_1_1562839_1564554 or NZ_CP035385_1_2576049_2574970 or NZ_CP035385_1_4838280_4839038
2. Na+ F1FO ATP synthase, EC 7.2.2.1, 3.6.3.15
   Phosphate [cytosol] + H+ [cytosol] + ADP [cytosol] + 4 Na+ [extracellular space] -> H2O [cytosol] + ATP [cytosol] + 4 Na+ [cytosol]
   Genes: NZ_CP035385_1_4827029_4828567
Subsystem: NA-F0F1ATPSYN

1. Fe2+:NAD+ oxidoreductase, EC 1.16.1.7
   2 fe3 + NADH -> H+ + 2 Fe2+ + NAD  (cytosol)
Subsystem: iron reduction and absorption

1. L-glutamate:NAD+ oxidoreductase (transaminating), EC 1.4.1.14
   NAD + 2 L-Glutamate <-> H+ + NADH + 2-Oxoglutarate + L-Glutamine  (cytosol)
   Genes: (NZ_CP035385_1_3394247_3392865 or NZ_CP035385_1_4278780_4280195) and NZ_CP035385_1_4274214_4278722
Subsystem: L-glutamate biosynthesis IV

1. glutathione:NAD+ oxidoreductase, EC 1.8.1.7, 1.6.4.2
   NAD + 2 GSH <-> H+ + NADH + Oxidized glutathione  (cytosol)
   Genes: NZ_CP035385_1_4562820_4564169
2. glutathione:NADP+ oxidoreductase, EC 1.8.1.7, 1.6.4.2
   2 GSH + NADP <-> H+ + Oxidized glutathione + NADPH  (cytosol)
   Genes: NZ_CP035385_1_4562820_4564169
Subsystem: glutathione-peroxide redox reactions

1. L-Glutamate:NADP+ oxidoreductase (transaminating), EC 1.4.1.13, 2.6.1.53
   H+ + 2-Oxoglutarate + L-Glutamine + NADPH -> 2 L-Glutamate + NADP  (cytosol)
   Genes: (NZ_CP035385_1_3394247_3392865 or NZ_CP035385_1_4278780_4280195) and NZ_CP035385_1_4274310_4278767
Subsystem: L-glutamine degradation II

1. Urea amidohydrolase, EC 3.5.1.5
   H2O + 2 H+ + Urea -> CO2 + 2 NH3  (cytosol)
   Genes: NZ_CP035385_1_4089249_4090943
Subsystem: urea degradation II

1. carbonate hydro-lyase (carbon-dioxide-forming), EC 4.2.1.1
   H+ + H2CO3 <-> H2O + CO2  (cytosol)
   Genes: NZ_CP035385_1_3276433_3274907 and NZ_CP035385_1_3280830_3279862 and NZ_CP035385_1_3286599_3285445
2. carbamate hydro-lyase, EC 3.5.1.110
   2 H+ + Carbamate <-> CO2 + NH3  (cytosol)
   Genes: NZ_CP035385_1_1638776_1638090
Subsystem: cyanate degradation

1. carbonate hydro-lyase (carbon-dioxide-forming), EC 4.2.1.1
   H+ + H2CO3 <-> H2O + CO2  (cytosol)
   Genes: NZ_CP035385_1_3276433_3274907 and NZ_CP035385_1_3280830_3279862 and NZ_CP035385_1_3286599_3285445
2. phosphate:oxaloacetate carboxy-lyase (adding phosphate;phosphoenolpyruvate-forming), EC 4.1.1.31
   H2O + CO2 + Phosphoenolpyruvate -> Phosphate + H+ + Oxaloacetate  (cytosol)
   Genes: NZ_CP035385_1_4698181_4700829
Subsystem: CO2 fixation into oxaloacetate (anaplerotic)

1. ATP:nicotinamide-nucleotide adenylyltransferase, EC 2.7.7.1
   ATP + Nicotinamide ribonucleotide <-> PPi + NAD  (cytosol)
   Genes: NZ_CP035385_1_1264856_1264218 or NZ_CP035385_1_627656_628882
2. ATP:nicotinamide-nucleotide adenylyltransferase, EC 2.7.7.1
   ATP + Nicotinate ribonucleotide <-> PPi + Deamido-NAD  (cytosol)
   Genes: NZ_CP035385_1_1264856_1264218 or NZ_CP035385_1_627656_628882
Subsystem: NAD biosynthesis III (from nicotinamide)

1. Carbon-dioxide:ammonia ligase (ADP-forming,carbamate-phosphorylating), EC 6.3.4.16, 2.7.2.5
   H2O + CO2 + NH3 + 2 ATP -> Phosphate + 3 H+ + 2 ADP + Carbamoylphosphate  (cytosol)
   Genes: NZ_CP035385_1_666870_670082
Subsystem: guadinomine B biosynthesis

1. ATP:riboflavin 5'-phosphotransferase, EC 2.7.1.26
   Riboflavin + ATP -> H+ + ADP + FMN  (cytosol)
2. ATP:FMN adenylyltransferase, EC 2.7.7.2
   ATP + FMN <-> PPi + FAD  (cytosol)
Subsystem: flavin biosynthesis IV (mammalian)

1. ATP:L-methionine S-adenosyltransferase, EC 2.5.1.6, 2.4.2.13
   H2O + ATP + L-Methionine -> PPi + Phosphate + H+ + S-Adenosyl-L-methionine  (cytosol)
   Genes: NZ_CP035385_1_3884478_3885629
2. ATP:L-selenomethione S-adenosyltransferase, EC 2.5.1.6, 2.4.2.13
   H2O + ATP + Selenomethionine -> PPi + Phosphate + H+ + Se-Adenosylselenomethionine  (cytosol)
   Genes: NZ_CP035385_1_3884478_3885629
Subsystem: L-methionine degradation I (to L-homocysteine)

1. ATP:L-methionine S-adenosyltransferase, EC 2.5.1.6, 2.4.2.13
   H2O + ATP + L-Methionine -> PPi + Phosphate + H+ + S-Adenosyl-L-methionine  (cytosol)
   Genes: NZ_CP035385_1_3884478_3885629
2. ATP:L-selenomethione S-adenosyltransferase, EC 2.5.1.6, 2.4.2.13
   H2O + ATP + Selenomethionine -> PPi + Phosphate + H+ + Se-Adenosylselenomethionine  (cytosol)
   Genes: NZ_CP035385_1_3884478_3885629
Subsystem: 2'-deoxymugineic acid phytosiderophore biosynthesis

1. ATP:L-methionine S-adenosyltransferase, EC 2.5.1.6, 2.4.2.13
   H2O + ATP + L-Methionine -> PPi + Phosphate + H+ + S-Adenosyl-L-methionine  (cytosol)
   Genes: NZ_CP035385_1_3884478_3885629
2. ATP:L-selenomethione S-adenosyltransferase, EC 2.5.1.6, 2.4.2.13
   H2O + ATP + Selenomethionine -> PPi + Phosphate + H+ + Se-Adenosylselenomethionine  (cytosol)
   Genes: NZ_CP035385_1_3884478_3885629
Subsystem: S-adenosyl-L-methionine biosynthesis

1. S-adenosyl-L-methionine carboxy-lyase [(5-deoxy-5-adenosyl)(3-aminopropyl)methylsulfonium-forming], EC 4.1.1.50
   H+ + S-Adenosyl-L-methionine -> CO2 + S-Adenosylmethioninamine  (cytosol)
   Genes: NZ_CP035385_1_764026_763235
2. S-adenosylmethioninamine:spermidine 3-aminopropyltransferase, EC 2.5.1.16
   S-Adenosylmethioninamine + Spermidine <-> H+ + 5-Methylthioadenosine + Spermine  (cytosol)
   Genes: NZ_CP035385_1_764896_764045
Subsystem: spermine biosynthesis

1. S-adenosyl-L-methionine carboxy-lyase [(5-deoxy-5-adenosyl)(3-aminopropyl)methylsulfonium-forming], EC 4.1.1.50
   H+ + S-Adenosyl-L-methionine -> CO2 + S-Adenosylmethioninamine  (cytosol)
   Genes: NZ_CP035385_1_764026_763235
2. L-lysine carboxy-lyase (cadaverine-forming), EC 4.1.1.18
   H+ + L-Lysine -> CO2 + Cadaverine  (cytosol)
   Genes: NZ_CP035385_1_1303204_1301252 or NZ_CP035385_1_3914783_3912651 or NZ_CP035385_1_835967_837790
Subsystem: aminopropylcadaverine biosynthesis

1. S-adenosyl-L-methionine carboxy-lyase [(5-deoxy-5-adenosyl)(3-aminopropyl)methylsulfonium-forming], EC 4.1.1.50
   H+ + S-Adenosyl-L-methionine -> CO2 + S-Adenosylmethioninamine  (cytosol)
   Genes: NZ_CP035385_1_764026_763235
2. L-arginine carboxy-lyase (agmatine-forming), EC 4.1.1.19
   H+ + L-Arginine -> CO2 + Agmatine  (cytosol)
   Genes: NZ_CP035385_1_1303234_1301264 or NZ_CP035385_1_3883599_3881710 or NZ_CP035385_1_3914783_3912651 or NZ_CP035385_1_835742_837817
Subsystem: spermidine biosynthesis III

1. AMP phosphoribohydrolase, EC 3.2.2.4
   H2O + AMP -> ribose-5-phosphate + Adenine  (cytosol)
   Genes: NZ_CP035385_1_3039612_3041063
2. AMP phosphoribohydrolase, EC 3.2.2.4
   H2O + AMP -> Adenine + alpha-D-Ribose 5-phosphate  (cytosol)
   Genes: NZ_CP035385_1_3039612_3041063
Subsystem: adenosine nucleotides degradation III

1. ATP:adenosine 5'-phosphotransferase, EC 2.7.1.74
   ATP + Adenosine -> H+ + ADP + AMP  (cytosol)
Subsystem: adenine and adenosine salvage VI

1. Pyruvaldehyde:NAD+ oxidoreductase, EC 1.2.1.22
   H2O + NAD + 2-Oxopropanal -> 2 H+ + Pyruvate + NADH  (cytosol)
   Genes: NZ_CP035385_1_1187028_1185559 or NZ_CP035385_1_2208877_2210373 or NZ_CP035385_1_2261572_2263008 or NZ_CP035385_1_2338123_2339532 or NZ_CP035385_1_2487326_2485905 or NZ_CP035385_1_3870163_3868730 or NZ_CP035385_1_4301117_4299681 or NZ_CP035385_1_4646031_4644496 or NZ_CP035385_1_571686_573065 or NZ_CP035385_1_590638_589175
2. (S)-lactaldehyde:NAD+ oxidoreductase, EC 1.2.1.21
   H2O + NAD + L-Lactaldehyde -> 2 H+ + NADH + L-Lactate  (cytosol)
   Genes: NZ_CP035385_1_1187028_1185559 or NZ_CP035385_1_2208877_2210373 or NZ_CP035385_1_2261572_2263008 or NZ_CP035385_1_2338123_2339532 or NZ_CP035385_1_2487326_2485905 or NZ_CP035385_1_3870163_3868730 or NZ_CP035385_1_4301117_4299681 or NZ_CP035385_1_4646031_4644496 or NZ_CP035385_1_571686_573065 or NZ_CP035385_1_590638_589175
Subsystem: L-lactaldehyde degradation (aerobic)

1. Pyruvaldehyde:NAD+ oxidoreductase, EC 1.2.1.22
   H2O + NAD + 2-Oxopropanal -> 2 H+ + Pyruvate + NADH  (cytosol)
   Genes: NZ_CP035385_1_1187028_1185559 or NZ_CP035385_1_2208877_2210373 or NZ_CP035385_1_2261572_2263008 or NZ_CP035385_1_2338123_2339532 or NZ_CP035385_1_2487326_2485905 or NZ_CP035385_1_3870163_3868730 or NZ_CP035385_1_4301117_4299681 or NZ_CP035385_1_4646031_4644496 or NZ_CP035385_1_571686_573065 or NZ_CP035385_1_590638_589175
2. (R)-Lactaldehyde:NAD+ 2-oxidoreductase, EC 1.2.1.47
   H2O + NAD + D-Lactaldehyde -> 2 H+ + NADH + D-Lactate  (cytosol)
   Genes: NZ_CP035385_1_1187028_1185559 or NZ_CP035385_1_2208877_2210373 or NZ_CP035385_1_2261572_2263008 or NZ_CP035385_1_2338123_2339532 or NZ_CP035385_1_2487326_2485905 or NZ_CP035385_1_3870163_3868730 or NZ_CP035385_1_4301117_4299681 or NZ_CP035385_1_4646031_4644496 or NZ_CP035385_1_571701_573122 or NZ_CP035385_1_590638_589175
Subsystem: methylglyoxal degradation VII

1. pyruvate:NADP+ 2-oxidoreductase (CoA-acetylating), EC 1.2.1.51
   Pyruvate + NADP + CoA -> CO2 + NADPH + Acetyl-CoA  (cytosol)
   Genes: NZ_CP035385_1_2494561_2498061
Subsystem: acetyl-CoA biosynthesis II (NADP-dependent pyruvate dehydrogenase)

1. (S)-malate:NAD+ oxidoreductase (decarboxylating), EC 1.1.1.38
   NAD + L-Malate -> CO2 + Pyruvate + NADH  (cytosol)
   Genes: NZ_CP035385_1_2419401_2421095
2. oxaloacetate carboxy-lyase (pyruvate-forming), EC 1.1.1.38
   H+ + Oxaloacetate -> CO2 + Pyruvate  (cytosol)
   Genes: NZ_CP035385_1_2419401_2421095 or NZ_CP035385_1_2836616_2835981 or NZ_CP035385_1_3387697_3386489
Subsystem: L-malate degradation II

1. (R)-Malate:NAD+ oxidoreductase (decarboxylating), EC 1.1.1.83
   NAD + D-Malate -> CO2 + Pyruvate + NADH  (cytosol)
Subsystem: D-malate degradation

1. oxaloacetate carboxy-lyase (pyruvate-forming), EC 1.1.1.38
   H+ + Oxaloacetate -> CO2 + Pyruvate  (cytosol)
   Genes: NZ_CP035385_1_2419401_2421095 or NZ_CP035385_1_2836616_2835981 or NZ_CP035385_1_3387697_3386489
2. D-4-Hydroxy-2-oxoglutarate glyoxylate-lyase, EC 4.1.2.55, 4.1.2.14
   (2R)-2-hydroxy-4-oxopentanedioate <-> Pyruvate + Glyoxalate  (cytosol)
   Genes: NZ_CP035385_1_2836616_2835981
Subsystem: methylgallate degradation

1. D-serine ammonia-lyase, EC 4.3.1.18, 4.2.1.14
   D-Serine -> Pyruvate + NH3  (cytosol)
   Genes: NZ_CP035385_1_26109_24826
Subsystem: D-serine degradation

1. acetaldehyde:NAD+ oxidoreductase (CoA-acetylating), EC 1.2.1.10
   NAD + CoA + Acetaldehyde <-> H+ + NADH + Acetyl-CoA  (cytosol)
   Genes: NZ_CP035385_1_2650316_2652928
2. butanal:NAD+ oxidoreductase (CoA-acylating), EC 1.2.1.10
   NAD + CoA + Butanal <-> H+ + NADH + Butyryl-CoA  (cytosol)
   Genes: NZ_CP035385_1_2650316_2652928
Subsystem: 2-aminoethylphosphonate degradation I

1. acetaldehyde:NAD+ oxidoreductase (CoA-acetylating), EC 1.2.1.10
   NAD + CoA + Acetaldehyde <-> H+ + NADH + Acetyl-CoA  (cytosol)
   Genes: NZ_CP035385_1_2650316_2652928
2. butanal:NAD+ oxidoreductase (CoA-acylating), EC 1.2.1.10
   NAD + CoA + Butanal <-> H+ + NADH + Butyryl-CoA  (cytosol)
   Genes: NZ_CP035385_1_2650316_2652928
Subsystem: L-threonine degradation IV

1. acetaldehyde:NAD+ oxidoreductase (CoA-acetylating), EC 1.2.1.10
   NAD + CoA + Acetaldehyde <-> H+ + NADH + Acetyl-CoA  (cytosol)
   Genes: NZ_CP035385_1_2650316_2652928
2. butanal:NAD+ oxidoreductase (CoA-acylating), EC 1.2.1.10
   NAD + CoA + Butanal <-> H+ + NADH + Butyryl-CoA  (cytosol)
   Genes: NZ_CP035385_1_2650316_2652928
Subsystem: triethylamine degradation

1. acetaldehyde:NAD+ oxidoreductase (CoA-acetylating), EC 1.2.1.10
   NAD + CoA + Acetaldehyde <-> H+ + NADH + Acetyl-CoA  (cytosol)
   Genes: NZ_CP035385_1_2650316_2652928
2. butanal:NAD+ oxidoreductase (CoA-acylating), EC 1.2.1.10
   NAD + CoA + Butanal <-> H+ + NADH + Butyryl-CoA  (cytosol)
   Genes: NZ_CP035385_1_2650316_2652928
Subsystem: sulfoacetaldehyde degradation IV

1. Acetate:CoA ligase (ADP-forming), EC 6.2.1.13
   ATP + CoA + Acetate <-> Phosphate + ADP + Acetyl-CoA  (cytosol)
   Genes: NZ_CP035385_1_3525808_3528435
2. Propanoate:CoA ligase (ADP-forming), EC 6.2.1.13
   ATP + CoA + Propionate <-> Phosphate + ADP + Propionyl-CoA  (cytosol)
   Genes: NZ_CP035385_1_3525808_3528435
Subsystem: acetate and ATP formation from acetyl-CoA II

1. Acetate:CoA ligase (ADP-forming), EC 6.2.1.13
   ATP + CoA + Acetate <-> Phosphate + ADP + Acetyl-CoA  (cytosol)
   Genes: NZ_CP035385_1_3525808_3528435
2. Propanoate:CoA ligase (ADP-forming), EC 6.2.1.13
   ATP + CoA + Propionate <-> Phosphate + ADP + Propionyl-CoA  (cytosol)
   Genes: NZ_CP035385_1_3525808_3528435
Subsystem: methoxylated aromatic compound degradation II

1. acetyl-CoA:phosphate acetyltransferase, EC 2.3.1.8
   Phosphate + Acetyl-CoA <-> CoA + Acetylphosphate  (cytosol)
   Genes: NZ_CP035385_1_3298220_3300358
2. ATP:acetate phosphotransferase, EC 2.7.2.15, 2.7.2.1
   ATP + Acetate <-> ADP + Acetylphosphate  (cytosol)
   Genes: NZ_CP035385_1_3296942_3298138 or NZ_CP035385_1_4178329_4177124
Subsystem: acetate and ATP formation from acetyl-CoA I

1. acetyl-CoA:phosphate acetyltransferase, EC 2.3.1.8
   Phosphate + Acetyl-CoA <-> CoA + Acetylphosphate  (cytosol)
   Genes: NZ_CP035385_1_3298220_3300358
2. acetyl-phosphate:sulfite S-acetyltransferase (acyl-phosphate hydrolysing, 2-oxoethyl-forming), EC 2.3.3.15, 4.4.1.12
   Phosphate + Sulfoacetaldehyde -> Acetylphosphate + Sulfite  (cytosol)
   Genes: NZ_CP035385_1_711455_713101
Subsystem: sulfoacetaldehyde degradation I

1. acetyl-CoA:phosphate acetyltransferase, EC 2.3.1.8
   Phosphate + Acetyl-CoA <-> CoA + Acetylphosphate  (cytosol)
   Genes: NZ_CP035385_1_3298220_3300358
2. ATP:acetate phosphotransferase, EC 2.7.2.15, 2.7.2.1
   ATP + Acetate <-> ADP + Acetylphosphate  (cytosol)
   Genes: NZ_CP035385_1_3296942_3298138 or NZ_CP035385_1_4178329_4177124
Subsystem: pyruvate fermentation to acetate II

1. Acetyl-CoA:acetyl-CoA C-acetyltransferase, EC 2.3.1.16, 2.3.1.9
   2 Acetyl-CoA <-> CoA + Acetoacetyl-CoA  (cytosol)
   Genes: NZ_CP035385_1_2227434_2228636 or NZ_CP035385_1_3339826_3338519 or NZ_CP035385_1_3798808_3797645 or NZ_CP035385_1_45857_47017 or NZ_CP035385_1_4611941_4613101
2. butanoyl-CoA:acetyl-CoA C-butanoyltransferase, EC 2.3.1.16, 2.3.1.9
   Acetyl-CoA + Butyryl-CoA <-> CoA + 3-Oxohexanoyl-CoA  (cytosol)
   Genes: NZ_CP035385_1_2227437_2228636 or NZ_CP035385_1_3798799_3797633
Subsystem: acetoacetate degradation (to acetyl CoA)

1. Acetyl-CoA:acetyl-CoA C-acetyltransferase, EC 2.3.1.16, 2.3.1.9
   2 Acetyl-CoA <-> CoA + Acetoacetyl-CoA  (cytosol)
   Genes: NZ_CP035385_1_2227434_2228636 or NZ_CP035385_1_3339826_3338519 or NZ_CP035385_1_3798808_3797645 or NZ_CP035385_1_45857_47017 or NZ_CP035385_1_4611941_4613101
2. butanoyl-CoA:acetyl-CoA C-butanoyltransferase, EC 2.3.1.16, 2.3.1.9
   Acetyl-CoA + Butyryl-CoA <-> CoA + 3-Oxohexanoyl-CoA  (cytosol)
   Genes: NZ_CP035385_1_2227437_2228636 or NZ_CP035385_1_3798799_3797633
Subsystem: ketolysis

1. L-Glutamate:NAD+ oxidoreductase (deaminating), EC 1.4.1.3
   H2O + NAD + L-Glutamate <-> H+ + NH3 + NADH + 2-Oxoglutarate  (cytosol)
   Genes: NZ_CP035385_1_1906406_1905066
Subsystem: L-glutamate degradation I

1. L-Glutamate:NAD+ oxidoreductase (deaminating), EC 1.4.1.3
   H2O + NAD + L-Glutamate <-> H+ + NH3 + NADH + 2-Oxoglutarate  (cytosol)
   Genes: NZ_CP035385_1_1906406_1905066
2. L-Glutamate:NADP+ oxidoreductase (deaminating), EC 1.4.1.4
   H2O + L-Glutamate + NADP <-> H+ + NH3 + 2-Oxoglutarate + NADPH  (cytosol)
   Genes: (NZ_CP035385_1_3394247_3392865 or NZ_CP035385_1_4278780_4280195) and NZ_CP035385_1_4274310_4278767
Subsystem: L-glutamate biosynthesis II

1. L-Glutamate:NAD+ oxidoreductase (deaminating), EC 1.4.1.3
   H2O + NAD + L-Glutamate <-> H+ + NH3 + NADH + 2-Oxoglutarate  (cytosol)
   Genes: NZ_CP035385_1_1906406_1905066
2. L-Glutamate:NADP+ oxidoreductase (deaminating), EC 1.4.1.4
   H2O + L-Glutamate + NADP <-> H+ + NH3 + 2-Oxoglutarate + NADPH  (cytosol)
   Genes: (NZ_CP035385_1_3394247_3392865 or NZ_CP035385_1_4278780_4280195) and NZ_CP035385_1_4274310_4278767
Subsystem: L-glutamate degradation X

1. L-Glutamate:NAD+ oxidoreductase (deaminating), EC 1.4.1.3
   H2O + NAD + L-Glutamate <-> H+ + NH3 + NADH + 2-Oxoglutarate  (cytosol)
   Genes: NZ_CP035385_1_1906406_1905066
Subsystem: ethene biosynthesis IV (engineered)

1. L-Glutamate:NADP+ oxidoreductase (deaminating), EC 1.4.1.4
   H2O + L-Glutamate + NADP <-> H+ + NH3 + 2-Oxoglutarate + NADPH  (cytosol)
   Genes: (NZ_CP035385_1_3394247_3392865 or NZ_CP035385_1_4278780_4280195) and NZ_CP035385_1_4274310_4278767
Subsystem: L-glutamate biosynthesis III

1. 5-oxo-L-proline amidohydrolase (ATP-hydrolysing), EC 3.5.2.9
   2 H2O + ATP + 5-Oxoproline -> Phosphate + H+ + ADP + L-Glutamate  (cytosol)
   Genes: NZ_CP035385_1_1316698_1317429
Subsystem: 5-oxo-L-proline metabolism

1. L-Glutamine amidohydrolase, EC 3.5.1.38, 3.5.1.2
   H2O + L-Glutamine -> NH3 + L-Glutamate  (cytosol)
   Genes: NZ_CP035385_1_3058313_3058900
2. D-Glutamine amidohydrolase, EC 3.5.1.38, 3.5.1.2
   H2O + D-Glutamine -> NH3 + D-Glutamate  (cytosol)
   Genes: NZ_CP035385_1_3058313_3058900
Subsystem: L-glutamine degradation I

1. L-Glutamine amidohydrolase, EC 3.5.1.38, 3.5.1.2
   H2O + L-Glutamine -> NH3 + L-Glutamate  (cytosol)
   Genes: NZ_CP035385_1_3058313_3058900
2. D-Glutamine amidohydrolase, EC 3.5.1.38, 3.5.1.2
   H2O + D-Glutamine -> NH3 + D-Glutamate  (cytosol)
   Genes: NZ_CP035385_1_3058313_3058900
Subsystem: L-glutamate biosynthesis I

1. L-Alanine:2-oxoglutarate aminotransferase, EC 2.6.1.2
   2-Oxoglutarate + L-Alanine <-> Pyruvate + L-Glutamate  (cytosol)
   Genes: NZ_CP035385_1_3290971_3292182
Subsystem: L-alanine degradation III

1. L-Alanine:2-oxoglutarate aminotransferase, EC 2.6.1.2
   2-Oxoglutarate + L-Alanine <-> Pyruvate + L-Glutamate  (cytosol)
   Genes: NZ_CP035385_1_3290971_3292182
Subsystem: L-alanine biosynthesis II

1. 2,5-dioxopentanoate:NADP+ 5-oxidoreductase, EC 1.2.1.26
   H2O + NADP + 2,5-Dioxopentanoate <-> 2 H+ + 2-Oxoglutarate + NADPH  (cytosol)
   Genes: NZ_CP035385_1_1187028_1185559 or NZ_CP035385_1_2208877_2210373 or NZ_CP035385_1_2261572_2263008 or NZ_CP035385_1_2338195_2339535 or NZ_CP035385_1_2487326_2485905 or NZ_CP035385_1_3870163_3868730 or NZ_CP035385_1_4301117_4299681 or NZ_CP035385_1_4646031_4644496 or NZ_CP035385_1_571692_573056 or NZ_CP035385_1_590638_589175
Subsystem: trans-4-hydroxy-L-proline degradation II

1. 2,5-dioxopentanoate:NADP+ 5-oxidoreductase, EC 1.2.1.26
   H2O + NADP + 2,5-Dioxopentanoate <-> 2 H+ + 2-Oxoglutarate + NADPH  (cytosol)
   Genes: NZ_CP035385_1_1187028_1185559 or NZ_CP035385_1_2208877_2210373 or NZ_CP035385_1_2261572_2263008 or NZ_CP035385_1_2338195_2339535 or NZ_CP035385_1_2487326_2485905 or NZ_CP035385_1_3870163_3868730 or NZ_CP035385_1_4301117_4299681 or NZ_CP035385_1_4646031_4644496 or NZ_CP035385_1_571692_573056 or NZ_CP035385_1_590638_589175
Subsystem: D-arabinose degradation III

1. 5-Dehydro-4-deoxy-D-glucarate hydro-lyase (decarboxylating), EC 4.2.1.41
   H+ + 5-Dehydro-4-deoxy-D-glucarate -> H2O + CO2 + 2,5-Dioxopentanoate  (cytosol)
2. 2,5-dioxopentanoate:NADP+ 5-oxidoreductase, EC 1.2.1.26
   H2O + NADP + 2,5-Dioxopentanoate <-> 2 H+ + 2-Oxoglutarate + NADPH  (cytosol)
   Genes: NZ_CP035385_1_1187028_1185559 or NZ_CP035385_1_2208877_2210373 or NZ_CP035385_1_2261572_2263008 or NZ_CP035385_1_2338195_2339535 or NZ_CP035385_1_2487326_2485905 or NZ_CP035385_1_3870163_3868730 or NZ_CP035385_1_4301117_4299681 or NZ_CP035385_1_4646031_4644496 or NZ_CP035385_1_571692_573056 or NZ_CP035385_1_590638_589175
Subsystem: D-galacturonate degradation II

1. 5-Dehydro-4-deoxy-D-glucarate hydro-lyase (decarboxylating), EC 4.2.1.41
   H+ + 5-Dehydro-4-deoxy-D-glucarate -> H2O + CO2 + 2,5-Dioxopentanoate  (cytosol)
2. 2,5-dioxopentanoate:NADP+ 5-oxidoreductase, EC 1.2.1.26
   H2O + NADP + 2,5-Dioxopentanoate <-> 2 H+ + 2-Oxoglutarate + NADPH  (cytosol)
   Genes: NZ_CP035385_1_1187028_1185559 or NZ_CP035385_1_2208877_2210373 or NZ_CP035385_1_2261572_2263008 or NZ_CP035385_1_2338195_2339535 or NZ_CP035385_1_2487326_2485905 or NZ_CP035385_1_3870163_3868730 or NZ_CP035385_1_4301117_4299681 or NZ_CP035385_1_4646031_4644496 or NZ_CP035385_1_571692_573056 or NZ_CP035385_1_590638_589175
Subsystem: D-glucuronate degradation II

1. 2,5-dioxopentanoate:NADP+ 5-oxidoreductase, EC 1.2.1.26
   H2O + NADP + 2,5-Dioxopentanoate <-> 2 H+ + 2-Oxoglutarate + NADPH  (cytosol)
   Genes: NZ_CP035385_1_1187028_1185559 or NZ_CP035385_1_2208877_2210373 or NZ_CP035385_1_2261572_2263008 or NZ_CP035385_1_2338195_2339535 or NZ_CP035385_1_2487326_2485905 or NZ_CP035385_1_3870163_3868730 or NZ_CP035385_1_4301117_4299681 or NZ_CP035385_1_4646031_4644496 or NZ_CP035385_1_571692_573056 or NZ_CP035385_1_590638_589175
2. D-Xylonate hydro-lyase, EC 4.2.1.82
   D-Xylonate -> H2O + 2-Dehydro-3-deoxy-D-xylonate  (cytosol)
   Genes: NZ_CP035385_1_524389_526314
Subsystem: D-xylose degradation III

1. 2,5-dioxopentanoate:NADP+ 5-oxidoreductase, EC 1.2.1.26
   H2O + NADP + 2,5-Dioxopentanoate <-> 2 H+ + 2-Oxoglutarate + NADPH  (cytosol)
   Genes: NZ_CP035385_1_1187028_1185559 or NZ_CP035385_1_2208877_2210373 or NZ_CP035385_1_2261572_2263008 or NZ_CP035385_1_2338195_2339535 or NZ_CP035385_1_2487326_2485905 or NZ_CP035385_1_3870163_3868730 or NZ_CP035385_1_4301117_4299681 or NZ_CP035385_1_4646031_4644496 or NZ_CP035385_1_571692_573056 or NZ_CP035385_1_590638_589175
Subsystem: L-lyxonate degradation

1. 2,5-dioxopentanoate:NADP+ 5-oxidoreductase, EC 1.2.1.26
   H2O + NADP + 2,5-Dioxopentanoate <-> 2 H+ + 2-Oxoglutarate + NADPH  (cytosol)
   Genes: NZ_CP035385_1_1187028_1185559 or NZ_CP035385_1_2208877_2210373 or NZ_CP035385_1_2261572_2263008 or NZ_CP035385_1_2338195_2339535 or NZ_CP035385_1_2487326_2485905 or NZ_CP035385_1_3870163_3868730 or NZ_CP035385_1_4301117_4299681 or NZ_CP035385_1_4646031_4644496 or NZ_CP035385_1_571692_573056 or NZ_CP035385_1_590638_589175
2. D-Xylonate hydro-lyase, EC 4.2.1.82
   D-Xylonate -> H2O + 2-Dehydro-3-deoxy-D-xylonate  (cytosol)
   Genes: NZ_CP035385_1_524389_526314
Subsystem: D-xylose degradation V

1. oxalate:oxygen oxidoreductase, EC 1.2.3.4
   2 H+ + O2 + Oxalate -> 2 CO2 + H2O2  (cytosol)
   Genes: NZ_CP035385_1_4829406_4830869
Subsystem: oxalate degradation IV

1. UDP-glucose:NAD+ 6-oxidoreductase, EC 1.1.1.22
   H2O + 2 NAD + UDP-glucose <-> 3 H+ + 2 NADH + UDPglucuronate  (cytosol)
   Genes: NZ_CP035385_1_3065862_3064699
Subsystem: UDP-alpha-D-glucuronate biosynthesis (from UDP-glucose)

1. UDP-glucose:NAD+ 6-oxidoreductase, EC 1.1.1.22
   H2O + 2 NAD + UDP-glucose <-> 3 H+ + 2 NADH + UDPglucuronate  (cytosol)
   Genes: NZ_CP035385_1_3065862_3064699
2. UDP-N-acetyl-D-glucosamine 4-epimerase, EC 5.1.3.2
   UDP-N-acetylglucosamine <-> UDP-N-acetyl-D-galactosamine  (cytosol)
   Genes: NZ_CP035385_1_1355897_1354884
Subsystem: teichuronic acid biosynthesis (B. subtilis 168)

1. ATP:acetate phosphotransferase, EC 2.7.2.15, 2.7.2.1
   ATP + Acetate <-> ADP + Acetylphosphate  (cytosol)
   Genes: NZ_CP035385_1_3296942_3298138 or NZ_CP035385_1_4178329_4177124
Subsystem: glycine degradation (Stickland reaction)

1. L-Alanine:glyoxylate aminotransferase, EC 2.6.1.44
   Glyoxalate + L-Alanine -> Pyruvate + Glycine  (cytosol)
Subsystem: glycine biosynthesis III

1. L-Alanine:NAD+ oxidoreductase (deaminating), EC 1.4.1.1
   H2O + NAD + L-Alanine -> H+ + Pyruvate + NH3 + NADH  (cytosol)
Subsystem: L-alanine degradation IV

1. alanine racemase, EC 5.1.1.10, 5.1.1.1
   L-Alanine <-> D-Alanine  (cytosol)
   Genes: NZ_CP035385_1_2772169_2771111 or NZ_CP035385_1_325673_326716 or NZ_CP035385_1_3784762_3784076
Subsystem: L-alanine degradation I

1. alanine racemase, EC 5.1.1.10, 5.1.1.1
   L-Alanine <-> D-Alanine  (cytosol)
   Genes: NZ_CP035385_1_2772169_2771111 or NZ_CP035385_1_325673_326716 or NZ_CP035385_1_3784762_3784076
Subsystem: ansatrienin biosynthesis

1. alanine racemase, EC 5.1.1.10, 5.1.1.1
   L-Alanine <-> D-Alanine  (cytosol)
   Genes: NZ_CP035385_1_2772169_2771111 or NZ_CP035385_1_325673_326716 or NZ_CP035385_1_3784762_3784076
Subsystem: PWY-8072

1. UDP-N-acetyl-D-glucosamine 4-epimerase, EC 5.1.3.2
   UDP-N-acetylglucosamine <-> UDP-N-acetyl-D-galactosamine  (cytosol)
   Genes: NZ_CP035385_1_1355897_1354884
Subsystem: UDP-N-acetyl-D-galactosamine biosynthesis I

1. UDP-N-acetyl-D-glucosamine:NAD+ 6-oxidoreductase, EC 1.1.1.136
   H2O + 2 NAD + UDP-N-acetylglucosamine <-> 3 H+ + 2 NADH + UDP-N-acetyl-D-glucosaminouronate  (cytosol)
Subsystem: UDP-2,3-diacetamido-2,3-dideoxy-alpha-D-mannuronate biosynthesis

1. UDP-N-acetyl-D-glucosamine:NAD+ 6-oxidoreductase, EC 1.1.1.136
   H2O + 2 NAD + UDP-N-acetylglucosamine <-> 3 H+ + 2 NADH + UDP-N-acetyl-D-glucosaminouronate  (cytosol)
Subsystem: UDP-N-acetyl-alpha-D-galactosaminuronate biosynthesis

1. L-lysine,NADPH:oxygen oxidoreductase (6-hydroxylating), EC 1.14.13.59, 1.13.12.10
   O2 + NADPH + L-Lysine -> H2O + NADP + N6-Hydroxy-L-lysine  (cytosol)
   Genes: NZ_CP035385_1_3020525_3021793
2. Acetyl-CoA:N6-hydroxy-L-lysine 6-acetyltransferase, EC 2.3.1.102
   Acetyl-CoA + N6-Hydroxy-L-lysine <-> CoA + N6-Acetyl-N6-hydroxylysine  (cytosol)
   Genes: NZ_CP035385_1_3017839_3018783
Subsystem: aerobactin biosynthesis

1. L-lysine carboxy-lyase (cadaverine-forming), EC 4.1.1.18
   H+ + L-Lysine -> CO2 + Cadaverine  (cytosol)
   Genes: NZ_CP035385_1_1303204_1301252 or NZ_CP035385_1_3914783_3912651 or NZ_CP035385_1_835967_837790
Subsystem: PWY0-1601

1. L-lysine carboxy-lyase (cadaverine-forming), EC 4.1.1.18
   H+ + L-Lysine -> CO2 + Cadaverine  (cytosol)
   Genes: NZ_CP035385_1_1303204_1301252 or NZ_CP035385_1_3914783_3912651 or NZ_CP035385_1_835967_837790
Subsystem: lupanine biosynthesis

1. L-lysine carboxy-lyase (cadaverine-forming), EC 4.1.1.18
   H+ + L-Lysine -> CO2 + Cadaverine  (cytosol)
   Genes: NZ_CP035385_1_1303204_1301252 or NZ_CP035385_1_3914783_3912651 or NZ_CP035385_1_835967_837790
Subsystem: desferrioxamine E biosynthesis

1. L-lysine carboxy-lyase (cadaverine-forming), EC 4.1.1.18
   H+ + L-Lysine -> CO2 + Cadaverine  (cytosol)
   Genes: NZ_CP035385_1_1303204_1301252 or NZ_CP035385_1_3914783_3912651 or NZ_CP035385_1_835967_837790
Subsystem: desferrioxamine B biosynthesis

1. L-lysine carboxy-lyase (cadaverine-forming), EC 4.1.1.18
   H+ + L-Lysine -> CO2 + Cadaverine  (cytosol)
   Genes: NZ_CP035385_1_1303204_1301252 or NZ_CP035385_1_3914783_3912651 or NZ_CP035385_1_835967_837790
Subsystem: bisucaberin biosynthesis

1. ATP:L-aspartate 4-phosphotransferase, EC 2.7.2.4
   ATP + L-Aspartate <-> ADP + 4-Phospho-L-aspartate  (cytosol)
   Genes: NZ_CP035385_1_4709570_4707201 or NZ_CP035385_1_640589_643048
2. L-Aspartate-4-semialdehyde:NADP+ oxidoreductase (phosphorylating), EC 1.2.1.11
   Phosphate + NADP + L-Aspartate4-semialdehyde <-> H+ + NADPH + 4-Phospho-L-aspartate  (cytosol)
   Genes: NZ_CP035385_1_4462250_4461153
Subsystem: 3-dehydroquinate biosynthesis II (archaea)

1. ATP:L-aspartate 4-phosphotransferase, EC 2.7.2.4
   ATP + L-Aspartate <-> ADP + 4-Phospho-L-aspartate  (cytosol)
   Genes: NZ_CP035385_1_4709570_4707201 or NZ_CP035385_1_640589_643048
2. L-Aspartate-4-semialdehyde:NADP+ oxidoreductase (phosphorylating), EC 1.2.1.11
   Phosphate + NADP + L-Aspartate4-semialdehyde <-> H+ + NADPH + 4-Phospho-L-aspartate  (cytosol)
   Genes: NZ_CP035385_1_4462250_4461153
Subsystem: spermidine biosynthesis II

1. ATP:L-aspartate 4-phosphotransferase, EC 2.7.2.4
   ATP + L-Aspartate <-> ADP + 4-Phospho-L-aspartate  (cytosol)
   Genes: NZ_CP035385_1_4709570_4707201 or NZ_CP035385_1_640589_643048
2. L-Aspartate-4-semialdehyde:NADP+ oxidoreductase (phosphorylating), EC 1.2.1.11
   Phosphate + NADP + L-Aspartate4-semialdehyde <-> H+ + NADPH + 4-Phospho-L-aspartate  (cytosol)
   Genes: NZ_CP035385_1_4462250_4461153
Subsystem: grixazone biosynthesis

1. ATP:L-aspartate 4-phosphotransferase, EC 2.7.2.4
   ATP + L-Aspartate <-> ADP + 4-Phospho-L-aspartate  (cytosol)
   Genes: NZ_CP035385_1_4709570_4707201 or NZ_CP035385_1_640589_643048
2. L-Aspartate-4-semialdehyde:NADP+ oxidoreductase (phosphorylating), EC 1.2.1.11
   Phosphate + NADP + L-Aspartate4-semialdehyde <-> H+ + NADPH + 4-Phospho-L-aspartate  (cytosol)
   Genes: NZ_CP035385_1_4462250_4461153
Subsystem: L-methionine biosynthesis IV

1. ATP:L-aspartate 4-phosphotransferase, EC 2.7.2.4
   ATP + L-Aspartate <-> ADP + 4-Phospho-L-aspartate  (cytosol)
   Genes: NZ_CP035385_1_4709570_4707201 or NZ_CP035385_1_640589_643048
2. L-Aspartate-4-semialdehyde:NADP+ oxidoreductase (phosphorylating), EC 1.2.1.11
   Phosphate + NADP + L-Aspartate4-semialdehyde <-> H+ + NADPH + 4-Phospho-L-aspartate  (cytosol)
   Genes: NZ_CP035385_1_4462250_4461153
Subsystem: cremeomycin biosynthesis